Halomonas_RASTV3 (EnuhBlaise/Halomonas-elongata-Genome-Scale-Model): Methionine Metabolism
Organism: an organism or community that the file does not name
20 reactions and 17 genes.
The model file names no subsystems; reactions are grouped by the subsystem or pathway that their identifiers have in BiGG, VMH, KEGG or MetaCyc, so a group may be only a fragment of its pathway.

1. Homoserine O trans acetylase, EC 2.3.1.31
   Acetyl-CoA + L-Homoserine <-> Coenzyme A + O Acetyl L homoserine  (cytosol)
   Genes: fig_6666666_879901_peg_3177 and fig_6666666_879901_peg_3178

2. Metb1, EC 2.5.1.48
   L-Cysteine + O Acetyl L homoserine -> Acetate + L-Cystathionine + H+  (cytosol)

3. Cystathionine b-lyase, EC 4.4.1.8
   L-Cystathionine + H2O -> L-Homocysteine + Ammonium + Pyruvate  (cytosol)
   Genes: fig_6666666_879901_peg_2825 or fig_6666666_879901_peg_2897

4. Adenosylhomocysteinase, EC 3.3.1.1
   S-Adenosyl-L-homocysteine + H2O <-> Adenosine + L-Homocysteine  (cytosol)
   Genes: fig_6666666_879901_peg_2574

5. Methionine synthase, EC 2.1.1.13
   5-Methyltetrahydrofolate + L-Homocysteine -> H+ + L-Methionine + 5,6,7,8-Tetrahydrofolate  (cytosol)
   Genes: fig_6666666_879901_peg_1472 or fig_6666666_879901_peg_218

6. Methionine adenosyltransferase, EC 2.5.1.6
   ATP + H2O + L-Methionine -> S-Adenosyl-L-methionine + Phosphate + Diphosphate  (cytosol)
   Genes: fig_6666666_879901_peg_2572 or fig_6666666_879901_peg_2690

7. Cytosine 5 methyltransferase, EC 2.1.1.37
   S-Adenosyl-L-methionine + Cytosine <-> S-Adenosyl-L-homocysteine + H+ + 5-Methylcytosine  (cytosol)

8. S-adenosylhomocysteine nucleosidase, EC 3.2.2.9
   S-Adenosyl-L-homocysteine + H2O -> Adenine + S-Ribosyl-L-homocysteine  (cytosol)
   Genes: fig_6666666_879901_peg_1304 or fig_6666666_879901_peg_3932

9. S-ribosylhomocysteine cleavage enzyme, EC 4.4.1.21
   S-Ribosyl-L-homocysteine -> 4,5-dihydroxy-2,3-pentanedione + L-Homocysteine  (cytosol)
   Genes: fig_6666666_879901_peg_2689

10. 4,5-dihydroxy-2,3-pentanedione cyclization (spontaneous)
   4,5-dihydroxy-2,3-pentanedione -> (2R,4S)-2-methyl-2,4-dihydroxydihydrofuran-3-one  (cytosol)
   Genes: none (spontaneous)

11. (2R,4S)-2-methyl-2,3,3,4-tetrahydroxytetrahydrofuran synthesis (spontaneous)
   H2O + (2R,4S)-2-methyl-2,4-dihydroxydihydrofuran-3-one -> (2R,4S)-2-methyl-2,3,3,4-tetrahydroxytetrahydrofuran  (cytosol)
   Genes: none (spontaneous)

12. METS, EC 2.1.1.13
   5-Methyltetrahydrofolate + L-Homocysteine -> L-Methionine + 5,6,7,8-Tetrahydrofolate  (cytosol)
   Genes: fig_6666666_879901_peg_1472 or fig_6666666_879901_peg_218

13. Methionine g lyase, EC 4.4.1.11
   H2O + L-Methionine -> 2-Oxobutanoate + Ammonium + Methanethiol  (cytosol)
   Genes: fig_6666666_879901_peg_77

14. Methionine oxidation (spontaneous)
   Hydrogen peroxide + L-Methionine -> H2O + L-Methionine Sulfoxide  (cytosol)
   Genes: none (spontaneous)

15. L-methionine-S-oxide reductase, EC 1.8.4.14
   L-Methionine Sulfoxide + Reduced thioredoxin -> H2O + L-Methionine + Oxidized thioredoxin  (cytosol)
   Genes: fig_6666666_879901_peg_189 or fig_6666666_879901_peg_2925 or (fig_6666666_879901_peg_1480 and fig_6666666_879901_peg_189) or (fig_6666666_879901_peg_189 and fig_6666666_879901_peg_2925)

16. Methionine oxidation 2 (spontaneous)
   Hydrogen peroxide + L-Methionine -> H2O + L-methionine-R-sulfoxide  (cytosol)
   Genes: none (spontaneous)

17. L-methionine-R-sulfoxide reductase, EC 1.8.4.14
   L-methionine-R-sulfoxide + Reduced thioredoxin -> H2O + L-Methionine + Oxidized thioredoxin  (cytosol)
   Genes: fig_6666666_879901_peg_1993 or fig_6666666_879901_peg_2925 or (fig_6666666_879901_peg_1480 and fig_6666666_879901_peg_1993) or (fig_6666666_879901_peg_1993 and fig_6666666_879901_peg_2925)

18. Homoserine O-succinyltransferase, EC 2.3.1.46
   L-Homoserine + Succinyl-CoA -> Coenzyme A + O-Succinyl-L-homoserine  (cytosol)

19. O-succinylhomoserine lyase (L-cysteine), EC 2.5.1.48
   L-Cysteine + O-Succinyl-L-homoserine -> L-Cystathionine + H+ + Succinate  (cytosol)
   Genes: fig_6666666_879901_peg_77

20. O succinylhomoserine lyase  elimination   reversible, EC 4.2.99.9
   H2O + O-Succinyl-L-homoserine -> 2-Oxobutanoate + H+ + Ammonium + Succinate  (cytosol)
   Genes: fig_6666666_879901_peg_77

Genes: fig_6666666_879901_peg_2574, fig_6666666_879901_peg_1304, fig_6666666_879901_peg_3932, fig_6666666_879901_peg_2825, fig_6666666_879901_peg_2897, fig_6666666_879901_peg_3177, fig_6666666_879901_peg_3178, fig_6666666_879901_peg_2572, fig_6666666_879901_peg_2690, fig_6666666_879901_peg_77, fig_6666666_879901_peg_1472, fig_6666666_879901_peg_218, fig_6666666_879901_peg_189, fig_6666666_879901_peg_2925, fig_6666666_879901_peg_1480, fig_6666666_879901_peg_1993, fig_6666666_879901_peg_2689